Fatty acid activation in an organism or community that the file does not name
Subsystem of SRR9205896.asm1 (Gibbons-Lab/2021_microbiome_course_data), a genome-scale metabolic model of an organism or community that the file does not name. It holds 7 reactions and 4 genes.
The model file names no subsystems; reactions are grouped by the subsystem or pathway that their identifiers have in BiGG, VMH, KEGG or MetaCyc, so a group may be only a fragment of its pathway.

1. Fatty acid  CoA ligase  hexadecanoate, EC 6.2.1.3
   ATP + CoA + Hexadecanoate (n-C16:0) => AMP + Palmitoyl-CoA (n-C16:0CoA) + Diphosphate  (cytosol)
   Genes: k141_103_50 or k141_131_23 or k141_131_53 or k141_2_47

2. Fatty acid  CoA ligase  hexadecenoate
   ATP + CoA + Hexadecenoate (n-C16:1) => AMP + Hexadecenoyl-CoA (n-C16:1CoA) + Diphosphate  (cytosol)
   Genes: k141_103_50 or k141_131_23 or k141_131_53 or k141_2_47

3. Fatty acid  CoA ligase  octadecanoate, EC 6.2.1.3
   ATP + CoA + Octadecanoate (n-C18:0) => AMP + Diphosphate + Stearoyl-CoA (n-C18:0CoA)  (cytosol)
   Genes: k141_103_50 or k141_131_23 or k141_131_53 or k141_2_47

4. Fatty acid  CoA ligase  octadecenoate
   ATP + CoA + Octadecenoate (n-C18:1) => AMP + Octadecenoyl-CoA (n-C18:1CoA) + Diphosphate  (cytosol)
   Genes: k141_103_50 or k141_131_23 or k141_131_53 or k141_2_47

5. Fatty-acid--CoA ligase
   ATP + CoA + Vaccenic acid => AMP + Diphosphate + Vaccenyl coenzyme A  (cytosol)
   Genes: k141_103_50 or k141_131_23 or k141_2_47

6. Linoleic acid:CoA ligase (AMP-forming), EC 6.2.1.3
   ATP + CoA + Linoleic acid (all cis C18:2) n-6 => AMP + Linoleic coenzyme A + Diphosphate  (cytosol)
   Genes: k141_103_50 or k141_131_23 or k141_131_53 or k141_2_47

7. Fatty-acid--CoA ligase (octanoate), EC 6.2.1.3
   ATP + CoA + Octanoate (n-C8:0) => AMP + Octanoyl-CoA (n-C8:0CoA) + Diphosphate  (cytosol)
   Genes: k141_103_50 or k141_131_23 or k141_131_53 or k141_2_47